One subsystem of Lactobacillus casei LOCK919 (Tjmoutinho/Lactobacillus), a genome-scale metabolic model of Lacticaseibacillus casei LOCK919: 9 reactions and 11 genes.
The model file names no subsystems; reactions are grouped by the subsystem or pathway that their identifiers have in BiGG, VMH, KEGG or MetaCyc, so a group may be only a fragment of its pathway.

- ATP + Mevalonic acid ⇌ ADP + H+ + 5-phosphomevalonate in the cytosol. ATP:(R)-mevalonate 5-phosphotransferase (EC 2.7.1.36), encoded by 1318635_._3_._peg_._1624 or 1318635_._3_._peg_._403.
- ATP + H+ + 5-phosphomevalonate ⇌ ADP + 5-diphosphomevalonate in the cytosol. ATP:(R)-5-phosphomevalonate phosphotransferase (EC 2.7.4.2), encoded by 1318635_._3_._peg_._1208.
- ATP + 5-diphosphomevalonate → ADP + Phosphate + CO2 + Isopentenyldiphosphate in the cytosol. ATP:(R)-5-diphosphomevalonate carboxy-lyase (adding ATP; isopentenyl-diphosphate-forming) (EC 4.1.1.33), encoded by 1318635_._3_._peg_._1625.
- Isopentenyldiphosphate + Farnesyldiphosphate → PPi + H+ + Geranylgeranyl diphosphate in the cytosol. trans,trans-Farnesyl-diphosphate:isopentenyl-diphosphate farnesyltranstransferase (EC 2.5.1.29), encoded by (1318635_._3_._peg_._2287 or 1318635_._3_._peg_._2479) or 1318635_._3_._peg_._2478.
- Isopentenyldiphosphate ⇌ DMAPP in the cytosol. Isopentenyl-diphosphate delta3-delta2-isomerase (EC 5.3.3.2), encoded by 1318635_._3_._peg_._1626.
- Isopentenyldiphosphate + DMAPP → PPi + H+ + Geranyldiphosphate in the cytosol. Dimethylallyl-diphosphate:isopentenyl-diphosphate (EC 2.5.1.1), encoded by 1318635_._3_._peg_._1761.
- Isopentenyldiphosphate + Geranyldiphosphate → PPi + H+ + Farnesyldiphosphate in the cytosol. Geranyl-diphosphate:isopentenyl-diphosphate geranyltrans-transferase (EC 2.5.1.10), encoded by 1318635_._3_._peg_._1761 or 1318635_._3_._peg_._1761.
- 8 Isopentenyldiphosphate + Farnesyldiphosphate ⇌ 8 PPi + 8 H+ + Bactoprenyl diphosphate in the cytosol. Undecaprenyl diphosphate synthase (EC 2.5.1.31), encoded by 1318635_._3_._peg_._1706.
- 2 NAD + CoA + Mevalonic acid ⇌ 2 NADH + 2 H+ + HMG-CoA in the cytosol. (R)-Mevalonate:NAD+ oxidoreductase (CoA-acetylating) (EC 1.1.1.88), encoded by 1318635_._3_._peg_._1910.

Genes: 1318635_._3_._peg_._2287, 1318635_._3_._peg_._2479, 1318635_._3_._peg_._2478, 1318635_._3_._peg_._1626, 1318635_._3_._peg_._1625, 1318635_._3_._peg_._1624, 1318635_._3_._peg_._403, 1318635_._3_._peg_._1910, 1318635_._3_._peg_._1761, 1318635_._3_._peg_._1208, 1318635_._3_._peg_._1706

Subsystem: Terpenoid backbone biosynthesis